One subsystem of 729.347 (emmamglass/PATHGENN), a genome-scale metabolic model of Parahaemophilus parainfluenzae: 3 reactions and 1 gene.
The model file names no subsystems; reactions are grouped by the subsystem or pathway that their identifiers have in BiGG, VMH, KEGG or MetaCyc, so a group may be only a fragment of its pathway.
Gene identifiers with a prefix, such as mani:DP067_02240, appear to be sequence matches in KEGG and can belong to other species.

- Trinitrotoluene + 2 NADPH + 2 H+ <-> 4-Hydroxylamino-2,6-dinitrotoluene + H2O + 2 NADP in the cytosol. rxn07804 (EC 1.-.-.-), encoded by mani:DP067_02240.
- 2 NADH + 2 H+ + Trinitrotoluene <-> H2O + 2 NAD + 4-Hydroxylamino-2,6-dinitrotoluene in the cytosol. rxn07807 (EC 1.-.-.-), encoded by mani:DP067_02240.
- 2 NADH + 2 H+ + Trinitrotoluene <-> 2-Hydroxylamino-4,6-dinitrotoluene + H2O + 2 NAD in the cytosol. rxn07832 (EC 1.-.-.-), encoded by mani:DP067_02240.

Subsystem: Nitrotoluene degradation